Organism: Saccharomyces cerevisiae S288C
Source: YMDB

Proteins
Probable 1-acyl-sn-glycerol-3-phosphate acyltransferase (SLC1, YDL052C, P33333); Glycerol-3-phosphate O-acyltransferase 1 (GPT1, YBL011W, P32784); Glycerol-3-phosphate O-acyltransferase 2 (GPT2, YKR067W, P36148); Lysophospholipid acyltransferase (ALE1, YOR175C, Q08548); CDP-diacylglycerol--glycerol-3-phosphate 3-phosphatidyltransferase (PGS1, YCL004W, P25578); Phosphatidate cytidylyltransferase (CDS1, YBR029C, P38221); Cardiolipin synthase (CRD1, YDL142C, Q07560); Lipase 5 (TGL5, YOR081C, Q12043); Lipase 4 (TGL4, YKR089C, P36165); Phosphatidylglycerophosphatase GEP4, mitochondrial (GEP4, YHR100C, P38812); Taz1p (N1NWI7); Cld1p (N1P9W4); Mitochondrial distribution and morphology protein 35 (MDM35, YKL053C-A, O60200); Mitochondrial distribution and morphology protein 10 (MDM10, YAL010C, P18409); Maintenance of mitochondrial morphology protein 1 (MMM1, YLL006W, P41800); Mitochondrial distribution and morphology protein 34 (MDM34, YGL219C, P53083); Phosphatidate cytidylyltransferase, mitochondrial (TAM41, YGR046W, P53230); Protein UPS1, mitochondrial (UPS1, YLR193C, Q05776); Lysophosphatidic acid:oleoyl-CoA acyltransferase 1 (LOA1, YPR139C, Q06508); Mitochondrial distribution and morphology protein 12 (MDM12, YOL009C, Q92328)

Metabolites
Coenzyme A; Glycerol 3-phosphate; Pyrophosphate; LPA(16:0/0:0); Cytidine triphosphate; Palmityl-CoA; Dihydroxyacetone phosphate; Cytidine monophosphate; NADPH; NADP; hexadec-2-enoyl-CoA; palmitoyl-CoA; hydron; water; phosphate; PA(16:0/16:1(9Z)); CL(14:0/14:1(11Z)/16:1(9Z)/26:1(11Z)); 1-MLCL(0:0/16:0/16:0/16:0); 2-MLCL(16:0/16:0/16:0/0:0); CDP-DG(14:0/14:1(11Z)); CDP-DG(16:1(9Z)/26:1(11Z)); PA(14:0/14:1(11Z)); PGP(16:0/16:0); PG(16:0/16:0); Glycerone phosphate

Reactions of these enzymes among the pathway's metabolites
1. PA(14:0/14:1(11Z)) + Hydrogen Ion + Cytidine triphosphate => Pyrophosphate + CDP-DG(14:0/14:1(11Z)); enzyme: Phosphatidate cytidylyltransferase (CDS1), Phosphatidate cytidylyltransferase, mitochondrial (TAM41)
2. CDP-DG(14:0/14:1(11Z)) + Glycerol 3-phosphate => PGP(16:0/16:0) + Hydrogen Ion + Cytidine monophosphate; enzyme: CDP-diacylglycerol--glycerol-3-phosphate 3-phosphatidyltransferase (PGS1)
3. PGP(16:0/16:0) + water => phosphate + PG(16:0/16:0); enzyme: Phosphatidylglycerophosphatase GEP4, mitochondrial (GEP4)
4. PG(16:0/16:0) + CDP-DG(16:1(9Z)/26:1(11Z)) => Cytidine monophosphate + Hydrogen Ion + CL(14:0/14:1(11Z)/16:1(9Z)/26:1(11Z)); enzyme: Cardiolipin synthase (CRD1)
5. CL(14:0/14:1(11Z)/16:1(9Z)/26:1(11Z)) => 1-MLCL(0:0/16:0/16:0/16:0); enzyme: Cld1p (N1P9W4)
6. 2-MLCL(16:0/16:0/16:0/0:0) => CL(14:0/14:1(11Z)/16:1(9Z)/26:1(11Z)); enzyme: Taz1p (N1NWI7)

Pathway: Cardiolipin Biosynthesis CL(14:0/14:1(11Z)/16:1(9Z)/26:1(11Z)) (PW008391)